1316409.3 (emmamglass/Bacterial_Pathogens_GENRE_Database): D-Glutamine and D-glutamate metabolism
Organism: Streptococcus sp. HSISB1
3 reactions and 6 genes.
The model file names no subsystems; reactions are grouped by the subsystem or pathway that their identifiers have in BiGG, VMH, KEGG or MetaCyc, so a group may be only a fragment of its pathway.
The model names genes by KEGG entries, such as slu:KE3_1678. These are probably homologs, not this organism's own genes.

reaction | equation | compartment | EC | gene rule | PMID
UDP-N-acetylmuramate:L-alanine ligase (ADP-forming) | UDP-MurNAc + ATP + L-Alanine -> UDP-N-acetylmuramoyl-L-alanine + ADP + Phosphate + H+ | cytosol | 6.3.2.8 | slu:KE3_1678 or metz:METMT2_0819 | -
UDP-N-acetylmuramoyl-L-alanine:D-glutamate ligase(ADP-forming) | D-Glutamate + UDP-N-acetylmuramoyl-L-alanine + ATP -> UDP-N-acetylmuramoyl-L-alanyl-D-glutamate + ADP + Phosphate + H+ | cytosol | 6.3.2.9 | smn:SMA_0558 or sig:N596_00275 or sif:Sinf_0475 | -
Glutamate Racemase | L-Glutamate <-> D-Glutamate | cytosol | 5.1.1.3 | sif:Sinf_1538 | -

Genes: slu:KE3_1678, metz:METMT2_0819, smn:SMA_0558, sig:N596_00275, sif:Sinf_0475, sif:Sinf_1538